Purine metabolism in Duodenibacillus massiliensis (metagenomic species pangenome msp_0414)
Subsystem of Gut microbiome atlas model msp_0414, a genome-scale metabolic model of Duodenibacillus massiliensis (metagenomic species pangenome msp_0414). It holds 69 reactions.
The model file names no subsystems; reactions are grouped by the subsystem or pathway that their identifiers have in BiGG, VMH, KEGG or MetaCyc, so a group may be only a fragment of its pathway.

1. ATP phosphohydrolase (protein-secreting), EC 3.6.1.3, 3.6.1.5, 3.6.1.8, 3.6.1.15, 3.6.3.1, 3.6.3.2, 3.6.3.3, 3.6.3.4, 3.6.3.5, 3.6.3.6, 3.6.3.7, 3.6.3.8, 3.6.3.9, 3.6.3.10, 3.6.3.11, 3.6.3.12, 3.6.3.14, 3.6.3.15, 3.6.3.16, 3.6.3.17, 3.6.3.18, 3.6.3.19, 3.6.3.20, 3.6.3.21, 3.6.3.22, 3.6.3.23, 3.6.3.24, 3.6.3.25, 3.6.3.26, 3.6.3.27, 3.6.3.28, 3.6.3.29, 3.6.3.30, 3.6.3.31, 3.6.3.32, 3.6.3.33, 3.6.3.34, 3.6.3.35, 3.6.3.36, 3.6.3.37, 3.6.3.38, 3.6.3.39, 3.6.3.40, 3.6.3.41, 3.6.3.42, 3.6.3.43, 3.6.3.44, 3.6.3.46, 3.6.3.47, 3.6.3.48, 3.6.3.49, 3.6.3.50, 3.6.3.51, 3.6.3.52, 3.6.3.53, 3.6.4.1, 3.6.4.2, 3.6.4.3, 3.6.4.4, 3.6.4.5, 3.6.4.6, 3.6.4.7, 3.6.4.8, 3.6.4.9, 3.6.4.10, 3.6.4.11, 3.6.1.-
   H2O + ATP => ADP + Phosphate + H+  (cytosol)

2. ATP pyrophosphate-lyase (cyclizing), EC 4.6.1.1
   ATP => PPi + cAMP  (cytosol)

3. P1,P4-Bis(5'-nucleosyl)-tetraphosphate nucleotidebisphosphohydrolase, EC 3.6.1.41
   H2O + AppppA => 2 ADP  (cytosol)

4. ATP:AMP phosphotransferase, EC 2.7.4.3
   ATP + AMP <=> 2 ADP  (cytosol)

5. ATP:carbamate phosphotransferase, EC 2.7.2.2
   ATP + CO2 + NH3 <=> ADP + H+ + Carbamoylphosphate  (cytosol)

6. AMP phosphoribohydrolase, EC 3.2.2.4
   H2O + AMP <=> ribose-5-phosphate + Adenine  (cytosol)

7. AMP:pyrophosphate phosphoribosyltransferase, EC 2.4.2.7, 2.4.2.8
   PRPP + Adenine => PPi + AMP  (cytosol)

8. Adenine aminohydrolase, EC 3.5.4.2
   H2O + H+ + Adenine => NH3 + HYXN  (cytosol)

9. Xanthine:NAD+ oxidoreductase, EC 1.17.1.4, 1.1.1.204
   H2O + NAD + HYXN <=> NADH + H+ + XAN  (cytosol)

10. xanthine:NAD+ oxidoreductase, EC 1.17.1.4, 1.1.1.204
   H2O + NAD + XAN => NADH + H+ + Urate  (cytosol)

11. XMP:pyrophosphate phosphoribosyltransferase, EC 2.4.2.22, 2.4.2.8
   PRPP + XAN => PPi + XMP  (cytosol)

12. IMP:NAD+ oxidoreductase, EC 1.1.1.205
   H2O + NAD + IMP <=> NADH + H+ + XMP  (cytosol)

13. Xanthosine-5'-phosphate:ammonia ligase (AMP-forming), EC 6.3.4.1, 6.3.5.2
   ATP + NH3 + XMP <=> PPi + AMP + H+ + GMP  (cytosol)

14. ATP:(d)GMP phosphotransferase, EC 2.7.4.8
   ATP + GMP <=> ADP + GDP  (cytosol)

15. NADH:guanosine-5'-phosphate oxidoreductase(deaminating), EC 1.6.6.8, 1.7.1.7
   NADPH + 2 H+ + GMP => NADP + NH3 + IMP  (cytosol)

16. Inosine 5'-monophosphate phosphohydrolase, EC 3.1.3.5, 3.1.3.5
   H2O + IMP => Phosphate + H+ + Inosine  (cytosol)

17. inosine:orthophosphate ribosyltransferase, EC 2.4.2.1, 2.4.2.15
   Phosphate + H+ + Inosine <=> HYXN + Ribose 1-phosphate  (cytosol)

18. Deoxyinosine:orthophosphate ribosyltransferase, EC 2.4.2.1, 2.4.2.4
   Phosphate + H+ + Deoxyinosine <=> HYXN + deoxyribose-1-phosphate  (cytosol)

19. Deoxyguanosine:orthophosphate ribosyltransferase, EC 2.4.2.1, 2.4.2.4
   Phosphate + H+ + Deoxyguanosine <=> Guanine + deoxyribose-1-phosphate  (cytosol)

20. GMP:pyrophosphate phosphoribosyltransferase, EC 2.4.2.7, 2.4.2.8, 2.4.2.22
   PRPP + Guanine => PPi + GMP  (cytosol)

21. Guanosine 5'-monophosphate phosphohydrolase, EC 3.1.3.5, 3.1.3.5
   H2O + GMP => Phosphate + H+ + Guanosine  (cytosol)

22. guanosine:orthophosphate ribosyltransferase, EC 2.4.2.1, 2.4.2.15
   Phosphate + H+ + Guanosine <=> Guanine + Ribose 1-phosphate  (cytosol)

23. Guanine aminohydrolase, EC 3.5.4.3
   H2O + H+ + Guanine => NH3 + XAN  (cytosol)

24. Xanthosine:orthophosphate ribosyltransferase, EC 2.4.2.1
   Phosphate + H+ + Xanthosine <=> XAN + Ribose 1-phosphate  (cytosol)

25. Adenosine:orthophosphate ribosyltransferase, EC 2.4.2.1
   Phosphate + H+ + Adenosine <=> Adenine + Ribose 1-phosphate  (cytosol)

26. Deoxyadenosine:orthophosphate ribosyltransferase, EC 2.4.2.1, 2.4.2.4
   Phosphate + H+ + Deoxyadenosine <=> Adenine + deoxyribose-1-phosphate  (cytosol)

27. IMP 1,2-hydrolase (decyclizing), EC 3.5.4.10
   H2O + IMP <=> FAICAR  (cytosol)

28. IMP:L-aspartate ligase (GDP-forming), EC 6.3.4.4
   GTP + L-Aspartate + IMP <=> Phosphate + GDP + 2 H+ + Adenylosuccinate  (cytosol)

29. N6-(1,2-Dicarboxyethyl)AMP AMP-lyase, EC 4.3.2.2
   Adenylosuccinate <=> AMP + Fumarate  (cytosol)

30. 1-(5'-Phosphoribosyl)-5-amino-4-(N-succinocarboxamide)-imidazole, EC 4.3.2.2
   SAICAR <=> Fumarate + AICAR  (cytosol)

31. 10-Formyltetrahydrofolate:5'-phosphoribosyl-5-amino-4-, EC 2.1.2.3
   10-Formyltetrahydrofolate + AICAR => Tetrahydrofolate + FAICAR  (cytosol)

32. Xanthosine-5'-phosphate:L-glutamine amido-ligase (AMP-forming), EC 6.3.5.2
   H2O + ATP + L-Glutamine + XMP => PPi + AMP + L-Glutamate + H+ + GMP  (cytosol)

33. Xanthosine 5'-phosphate phosphohydrolase, EC 3.1.3.5, 3.1.3.5
   H2O + XMP => Phosphate + H+ + Xanthosine  (cytosol)

34. Adenosine 5'-monophosphate phosphohydrolase, EC 3.1.3.5, 3.1.3.5
   H2O + AMP => Phosphate + H+ + Adenosine  (cytosol)

35. ATP:adenosine 5'-phosphotransferase, EC 2.7.1.20, 2.7.1.74
   ATP + Adenosine => ADP + AMP  (cytosol)

36. ATP:nucleoside-diphosphate phosphatransferase, EC 2.7.4.6
   ATP + GDP <=> ADP + GTP  (cytosol)

37. ATP:nucleoside-diphosphate phosphatransferase, EC 2.7.4.6
   ATP + NDP <=> ADP + NTP  (cytosol)

38. Guanosine 5'-triphosphate pyrophosphohydrolase, EC 3.6.1.8, 3.6.1.19
   H2O + GTP => PPi + GMP  (cytosol)

39. ATP:GTP 3'-pyrophosphotransferase, EC 2.7.6.5
   ATP + GTP => AMP + Guanosine 5'-triphosphate,3'-diphosphate  (cytosol)

40. Guanosine 3'-diphosphate 5'-triphosphate 5'-phosphohydrolase, EC 3.6.1.11, 3.6.1.40
   H2O + Guanosine 5'-triphosphate,3'-diphosphate => Phosphate + H+ + Guanosine 3',5'-bis(diphosphate)  (cytosol)

41. Guanosine-3',5'-bis(diphosphate) 3'-pyrophosphohydrolase, EC 3.1.7.2
   H2O + Guanosine 3',5'-bis(diphosphate) => PPi + GDP  (cytosol)

42. GTP:pyruvate O2-phosphotransferase, EC 2.7.1.40
   GDP + Phosphoenolpyruvate => Pyruvate + GTP  (cytosol)

43. GTP pyrophosphate-lyase (cyclizing), EC 4.6.1.1, 4.6.1.2
   GTP => PPi + cGMP  (cytosol)

44. ATP:nucleoside-diphosphate phosphatransferase, EC 2.7.4.6
   ATP + IDP <=> ADP + ITP  (cytosol)

45. Inosine 5'-triphosphate pyrophosphohydrolase, EC 3.6.1.8, 3.6.1.19
   H2O + ITP => PPi + IMP  (cytosol)

46. ADPribose ribophosphohydrolase, EC 3.6.1.13
   H2O + ADPribose => AMP + ribose-5-phosphate  (cytosol)

47. 5-Phosphoribosylamine:pyrophosphate phosphoribosyltransferase, EC 2.4.2.14
   H2O + L-Glutamine + PRPP => PPi + L-Glutamate + 5-Phosphoribosylamine  (cytosol)

48. 5-Phospho-D-ribosylamine:glycine ligase (ADP-forming), EC 6.3.4.13
   ATP + Glycine + 5-Phosphoribosylamine => ADP + Phosphate + H+ + GAR  (cytosol)

49. 10-Formyltetrahydrofolate:5'-phosphoribosylglycinamide, EC 2.1.2.2
   10-Formyltetrahydrofolate + GAR => H+ + Tetrahydrofolate + N-Formyl-GAR  (cytosol)

50. 5'-Phosphoribosylformylglycinamide:L-glutamine amido-ligase, EC 6.3.5.3
   H2O + ATP + L-Glutamine + N-Formyl-GAR => ADP + Phosphate + L-Glutamate + H+ + 5'-Phosphoribosylformylglycinamidine  (cytosol)

51. 2-(Formamido)-N1-(5-phosphoribosyl)acetamidine cyclo-ligase, EC 6.3.3.1
   ATP + 5'-Phosphoribosylformylglycinamidine <=> ADP + Phosphate + H+ + AIR  (cytosol)

52. 5-amino-1-(5-phospho-D-ribosyl)imidazole:carbon-dioxide ligase, EC 6.3.4.18
   ATP + H2CO3 + AIR => ADP + Phosphate + 2 H+ + 5-phosphoribosyl-5-carboxyaminoimidazole  (cytosol)

53. XTP pyrophosphohydrolase, EC 3.6.1.19
   H2O + XTP => PPi + XMP  (cytosol)

54. ATP:nucleoside-diphosphate phosphatransferase, EC 2.7.4.6
   ATP + dIDP <=> ADP + dITP  (cytosol)

55. 2'-Deoxyinosine-5'-triphosphate pyrophosphohydrolase, EC 3.6.1.19
   H2O + dITP => PPi + dIMP  (cytosol)

56. 2',3'-Cyclic AMP 3'-nucleotidohydrolase, EC 3.1.4.16
   H2O + 2',3'-Cyclic AMP => 3'-AMP  (cytosol)

57. 3'-Adenosine monophosphate phosphohydrolase, EC 3.1.3.6
   H2O + 3'-AMP => Phosphate + H+ + Adenosine  (cytosol)

58. 1-(5'-Phosphoribosyl)-5-amino-4-imidazolecarboxamide:pyrophosphate, EC 2.4.2.7
   PRPP + 5-Amino-4-imidazolecarboxyamide => PPi + AICAR  (cytosol)

59. 1-(5-Phosphoribosyl)-5-amino-4-carboxyimidazole:L-aspartate ligase, EC 6.3.2.6
   ATP + L-Aspartate + 5'-Phosphoribosyl-4-carboxy-5-aminoimidazole => ADP + Phosphate + 2 H+ + SAICAR  (cytosol)

60. 2',3'-Cyclic GMP 3'-nucleotidohydrolase, EC 3.1.4.16
   H2O + 2',3'-Cyclic GMP => Gp  (cytosol)

61. Guanosine 3'-phosphate phosphohydrolase, EC 3.1.3.6
   H2O + Gp => Phosphate + H+ + Guanosine  (cytosol)

62. 5-carboxyamino-1-(5-phospho-D-ribosyl)imidazole carboxymutase, EC 5.4.99.18
   5'-Phosphoribosyl-4-carboxy-5-aminoimidazole => H+ + 5-phosphoribosyl-5-carboxyaminoimidazole  (cytosol)

63. Ribonucleotide reductase: GDP, EC 1.17.4.1
   GDP + trdrd => H2O + dGDP + trdox  (cytosol)

64. ATP:nucleoside-diphosphate phosphatransferase, EC 2.7.4.6
   ATP + dGDP <=> ADP + dGTP  (cytosol)

65. 2'-Deoxyguanosine 5'-triphosphate pyrophosphohydrolase, EC 3.6.1.19
   H2O + dGTP => PPi + dGMP  (cytosol)

66. 2'-Deoxyguanosine 5'-monophosphate phosphohydrolase, EC 3.1.3.5, 3.1.3.5
   H2O + dGMP => Phosphate + H+ + Deoxyguanosine  (cytosol)

67. ATP:(d)GMP phosphotransferase, EC 2.7.4.12, 2.7.4.8
   ATP + dGMP <=> ADP + dGDP  (cytosol)

68. dATP:pyruvate O2-phosphotransferase, EC 2.7.1.40
   Phosphoenolpyruvate + dGDP => Pyruvate + dGTP  (cytosol)

69. Ribonucleotide reductase: GTP, EC 1.17.4.2
   GTP + trdrd => H2O + dGTP + trdox  (cytosol)